# De Novo Triacylglycerol Biosynthesis TG(18:0/20:4(5Z,8Z,11Z,14Z)/22:5(7Z,10Z,13Z,16Z,19Z)) (SMP0018645, PW019520)

Organism: Homo sapiens
Category: Metabolite Pathway / Metabolic

## Summary
A triglyceride (TG, triacylglycerol, TAG, or triacylglyceride) is an ester derived from glycerol and three fatty acids. Triglycerides are the main constituents of body fat in humans and other animals, as well as vegetable fat. They are also present in the blood to enable the bidirectional transference of adipose fat and blood glucose from the liver, and are a major component of human skin oils. (Wikipedia) De novo biosynthesis of triglycerides is also known as the phosphatidic acid pathway, and it is mainly associated with the liver and adipose tissue. All membrane-localized enzymes are coloured dark green in the image. First, dihydroxyacetone phosphate (or glycerone phosphate) from glycolysis is used by the cytosolic enzyme glycerol-3-phosphate dehydrogenase [NAD(+)] to synthesize sn-glycerol 3-phosphate. Second, the mitochondrial outer membrane enzyme glycerol-3-phosphate acyltransferase esterifies an acyl-group to the sn-1 position of sn-glycerol 3-phosphate to form 1-acyl-sn-glycerol 3-phosphate (lysophosphatidic acid or LPA). The next three steps are localized to the endoplasmic reticulum membrane. The enzyme 1-acyl-sn-glycerol-3-phosphate acyltransferase converts LPA into phosphatidic acid (1,2-diacyl-sn-glycerol 3-phosphate) by esterifying an acyl-group to the sn-2 position of the glycerol backbone. Next, magnesium-dependent phosphatidate phosphatase catalyzes the conversion of phosphatidic acid into diacylglycerol. Last, the enzyme diacylglycerol O-acyltransferase synthesizes triacylglycerol from diacylglycerol and a fatty acyl-CoA.

## Reactions and transport
1. NADH + Dihydroxyacetone phosphate + Hydrogen Ion => NAD + Glycerol 3-phosphate; enzyme: Glycerol-3-phosphate dehydrogenase [NAD(+)], cytoplasmic (GPD1)
2. Stearoyl-CoA + Glycerol 3-phosphate => Coenzyme A + LPA(18:0/0:0); enzyme: Glycerol-3-phosphate acyltransferase 1, mitochondrial (GPAM)
3. LPA(18:0/0:0) + Arachidonyl-CoA => Coenzyme A + PA(18:0/20:4(5Z,8Z,11Z,14Z)); enzyme: 1-acyl-sn-glycerol-3-phosphate acyltransferase alpha (AGPAT1)
4. Water + PA(18:0/20:4(5Z,8Z,11Z,14Z)) => DG(18:0/20:4(5Z,8Z,11Z,14Z)/0:0) + Phosphate; enzyme: Phosphatidate phosphatase LPIN1 (LPIN1)
5. Clupanodonoyl-CoA + DG(18:0/20:4(5Z,8Z,11Z,14Z)/0:0) => Coenzyme A + TG(18:0/20:4(5Z,8Z,11Z,14Z)/22:5(7Z,10Z,13Z,16Z,19Z)); enzyme: Diacylglycerol O-acyltransferase 1 (DGAT1)

## Linked pathways
Glycolysis via Dihydroxyacetone phosphate

## Proteins
1-acyl-sn-glycerol-3-phosphate acyltransferase alpha (AGPAT1, Q99943); Diacylglycerol O-acyltransferase 1 (DGAT1, O75907); Glycerol-3-phosphate acyltransferase 1, mitochondrial (GPAM, Q9HCL2); Glycerol-3-phosphate dehydrogenase [NAD(+)], cytoplasmic (GPD1, P21695); Phosphatidate phosphatase LPIN1 (LPIN1, Q14693)

## Metabolites
Arachidonyl-CoA; Clupanodonoyl-CoA; Coenzyme A; DG(18:0/20:4(5Z,8Z,11Z,14Z)/0:0); Dihydroxyacetone phosphate; Glycerol 3-phosphate; Hydrogen Ion; LPA(18:0/0:0); NAD; NADH; PA(18:0/20:4(5Z,8Z,11Z,14Z)); Phosphate; Stearoyl-CoA; TG(18:0/20:4(5Z,8Z,11Z,14Z)/22:5(7Z,10Z,13Z,16Z,19Z)); Water

## References
PMID 18238778, PMID 21873652, PMID 16214399, PMID 8944226, PMID 24549054, PMID 7772607, PMID 14702039, PMID 17974005